# Vitamin B6 metabolism - Bibersteinia trehalosi USDA-ARS-USMARC-190
KEGG pathway btra00750
Organism: Bibersteinia trehalosi USDA-ARS-USMARC-190 (Prokaryotes > Bacteria > other Gammaproteobacteria > Bibersteinia)
The steps and any description are KEGG's general ones. This genome's genes are matched to them by orthology.
Class: Metabolism > Metabolism of cofactors and vitamins

Reactions:
* 2-Oxo-3-hydroxy-4-phosphobutanoate <=> O-Phospho-4-hydroxy-L-threonine. O-Phospho-4-hydroxy-L-threonine + 2-Oxoglutarate <=> 2-Oxo-3-hydroxy-4-phosphobutanoate + L-Glutamate (R05085, EC 2.6.1.52). Catalysed by phosphoserine aminotransferase: F544_11410.
* Pyridoxine phosphate => Pyridoxal phosphate. Pyridoxine phosphate + Oxygen <=> Hydrogen peroxide + Pyridoxal phosphate (R00278, EC 1.4.3.5). Catalysed by pyridoxamine 5'-phosphate oxidase: F544_22170.
* D-Ribose 5-phosphate + D-Glyceraldehyde 3-phosphate + L-Glutamine => Pyridoxal phosphate. D-Ribose 5-phosphate + D-Glyceraldehyde 3-phosphate + L-Glutamine <=> Pyridoxal phosphate + L-Glutamate + 3 H2O + Orthophosphate (R10089, EC 4.3.3.6). Catalysed by pyridoxal 5'-phosphate synthase pdxS subunit: F544_8150; pyridoxal 5'-phosphate synthase pdxT subunit: F544_8140.
* O-Phospho-4-hydroxy-L-threonine => 4-Hydroxy-L-threonine. O-Phospho-4-hydroxy-L-threonine + H2O <=> 4-Hydroxy-L-threonine + Orthophosphate (R05086, EC 4.2.3.1). Catalysed by threonine synthase: F544_18430.
* Pyridoxal => Pyridoxal phosphate. ATP + Pyridoxal <=> ADP + Pyridoxal phosphate (R00174, EC 2.7.1.35). Catalysed by pyridoxine kinase: F544_21770.
* Pyridoxine <=> Pyridoxal. Pyridoxine + Oxygen <=> Pyridoxal + Hydrogen peroxide (R01711, EC 1.4.3.5). Catalysed by pyridoxamine 5'-phosphate oxidase: F544_22170.
* Pyridoxine => Pyridoxine phosphate. ATP + Pyridoxine <=> ADP + Pyridoxine phosphate (R01909, EC 2.7.1.35). Catalysed by pyridoxine kinase: F544_21770.
* Pyridoxamine phosphate => Pyridoxal phosphate. Pyridoxamine phosphate + H2O + Oxygen <=> Pyridoxal phosphate + Ammonia + Hydrogen peroxide (R00277, EC 1.4.3.5). Catalysed by pyridoxamine 5'-phosphate oxidase: F544_22170.
* Pyridoxamine <=> Pyridoxal. Pyridoxamine + H2O + Oxygen <=> Pyridoxal + Ammonia + Hydrogen peroxide (R01710, EC 1.4.3.5). Catalysed by pyridoxamine 5'-phosphate oxidase: F544_22170.
* Pyridoxamine => Pyridoxamine phosphate. ATP + Pyridoxamine <=> ADP + Pyridoxamine phosphate (R02493, EC 2.7.1.35). Catalysed by pyridoxine kinase: F544_21770.

Modules complete in this genome:
* Pyridoxal phosphate biosynthesis, R5P + glyceraldehyde-3P + glutamine => pyridoxal-P (M00916)
